BC07LN_41 (blhansen/GEM_method_review): Fatty acid oxidation
Organism: an organism or community that the file does not name
119 reactions and 50 genes.
The model file names no subsystems; reactions are grouped by the subsystem or pathway that their identifiers have in BiGG, VMH, KEGG or MetaCyc, so a group may be only a fragment of its pathway.

1. Palmitoyl-CoA:L-carnitine O-palmitoyltransferase Fatty acid metabolism EC:2.3.1.21
   (R)-carnitine + linoleoyl-CoA ⇌ coenzyme A(4-) + O-linoelaidylcarnitine  (endoplasmic reticulum)

2. fatty acid activation(C16DC)er
   ATP(4-) + coenzyme A(4-) + hexadecanedioic acid → AMP(2-) + 2 H+ + hexadecanedioylcoa + diphosphate(3-)  (endoplasmic reticulum)
   Genes: HGNC:16526

3. transport of hexadecanedioyl coa
   hexadecanedioylcoa [endoplasmic reticulum] ⇌ hexadecanedioylcoa [cytoplasm]
   Genes: HGNC:2690

4. transport of hexadecanedioyl coa
   hexadecanedioylcoa [endoplasmic reticulum] → hexadecanedioylcoa [peroxisome]
   Genes: HGNC:2690

5. fatty acid beta oxidation(C16DC-->C14DC)x
   coenzyme A(4-) + H2O + hexadecanedioylcoa + NAD(1-) + dioxygen → acetyl-CoA(4-) + tetradecanedioylcoa + hydrogen peroxide + H+ + NADH(2-)  (peroxisome)
   Genes: HGNC:119 and HGNC:3247 and HGNC:5213 and HGNC:82

6. fatty acid beta oxidation(C14DC-->C12DC)x
   tetradecanedioylcoa + coenzyme A(4-) + H2O + NAD(1-) + dioxygen → acetyl-CoA(4-) + dodecanedioylcoa + hydrogen peroxide + H+ + NADH(2-)  (peroxisome)
   Genes: HGNC:119 and HGNC:3247 and HGNC:5213 and HGNC:82

7. fatty acid beta oxidation(C12DC-->C10DC)x
   dodecanedioylcoa + coenzyme A(4-) + H2O + NAD(1-) + dioxygen → acetyl-CoA(4-) + hydrogen peroxide + H+ + NADH(2-) + sebacoylcoa  (peroxisome)
   Genes: HGNC:119 and HGNC:3247 and HGNC:5213 and HGNC:82

8. fatty acid beta oxidation(C10DC-->C8DC)
   coenzyme A(4-) + H2O + NAD(1-) + dioxygen + sebacoylcoa → acetyl-CoA(4-) + hydrogen peroxide + H+ + NADH(2-) + suberylcoa  (peroxisome)
   Genes: HGNC:119 and HGNC:3247 and HGNC:5213 and HGNC:82

9. fatty acid beta oxidation(C8DC-->C6DC)x
   coenzyme A(4-) + H2O + NAD(1-) + dioxygen + suberylcoa → acetyl-CoA(4-) + adipoyl-CoA + hydrogen peroxide + H+ + NADH(2-)  (peroxisome)
   Genes: HGNC:119 and HGNC:3247 and HGNC:5213 and HGNC:82

10. fatty acid beta oxidation(C6DC-->C4DC)x
   adipoyl-CoA + coenzyme A(4-) + H2O + NAD(1-) + dioxygen → acetyl-CoA(4-) + hydrogen peroxide + H+ + NADH(2-) + succinyl-CoA(5-)  (peroxisome)
   Genes: HGNC:119 and HGNC:3247 and HGNC:5213 and HGNC:82

11. thioesterification of succinyl coa for release into cytosol, EC 3.1.2.3
   H2O + succinyl-CoA(5-) → coenzyme A(4-) + H+ + succinate(2-)  (peroxisome)
   Genes: HGNC:15919 or HGNC:19748

12. (5-Glutamyl)-peptide:amino-acid 5-glutamyltransferase Arachidonic acid metabolism EC:2.3.2.2, EC 3.4.19.14
   H2O + leukotriene C4(2-) ⇌ L-glutamate(1-) + leukotriene D4  (cytoplasm)
   Genes: HGNC:4250 or HGNC:4251 or HGNC:4260 or HGNC:26891 or HGNC:4259 or HGNC:16437 or HGNC:18596 or HGNC:33426

13. RE1516
   FAD + linoleoyl-CoA ⇌ trans,cis,cis-2,9,12-octadecatrienoyl-CoA + FADH2(2-)  (mitochondrion)
   Genes: HGNC:88

14. RE1523
   trans,cis,cis-2,9,12-octadecatrienoyl-CoA + H2O ⇌ (3S)-3-hydroxylinoleoyl-CoA  (mitochondrion)
   Genes: HGNC:3151 or HGNC:3247 or HGNC:4801 or HGNC:4803

15. RE0512
   (3S)-3-hydroxylinoleoyl-CoA + NAD(1-) → 3-oxolinoleoyl-CoA + H+ + NADH(2-)  (mitochondrion)
   Genes: HGNC:3247 or HGNC:4799 or HGNC:4800 or HGNC:4801 or HGNC:4803 or HGNC:5213

16. RE1531
   3-oxolinoleoyl-CoA + coenzyme A(4-) ⇌ cis,cis-palmito-7,10-dienoyl-CoA + acetyl-CoA(4-)  (mitochondrion)
   Genes: HGNC:4801 or HGNC:4803 or HGNC:83

17. RE1517
   cis,cis-palmito-7,10-dienoyl-CoA + FAD ⇌ trans,cis,cis-2,7,10-hexadecatrienoyl-CoA + FADH2(2-)  (mitochondrion)
   Genes: HGNC:88

18. RE1522
   trans,cis,cis-2,7,10-hexadecatrienoyl-CoA + H2O ⇌ (3S)-3-hydroxy-cis,cis-palmito-7,10-dienoyl-CoA  (mitochondrion)
   Genes: HGNC:3151 or HGNC:3247 or HGNC:4801 or HGNC:4803

19. RE1525
   (3S)-3-hydroxy-cis,cis-palmito-7,10-dienoyl-CoA + NAD(1-) ⇌ 3-oxo-cis,cis-7,10-hexadecadienoyl-CoA + H+ + NADH(2-)  (mitochondrion)
   Genes: HGNC:4799 or HGNC:4800 or (HGNC:4801 and HGNC:4803)

20. RE1532
   3-oxo-cis,cis-7,10-hexadecadienoyl-CoA + coenzyme A(4-) ⇌ cis,cis-myristo-5,8-dienoyl-CoA + acetyl-CoA(4-)  (mitochondrion)
   Genes: HGNC:4801 or HGNC:4803 or HGNC:83

21. RE1518
   cis,cis-myristo-5,8-dienoyl-CoA + FAD ⇌ trans-2-cis,cis-5,8-tetradecatrienoyl-CoA + FADH2(2-)  (mitochondrion)
   Genes: HGNC:88

22. RE1521
   trans-2-cis,cis-5,8-tetradecatrienoyl-CoA + H2O ⇌ 3(S)-hydroxy-5Z,8Z-tetradecadienoyl-CoA  (mitochondrion)
   Genes: HGNC:3151 or HGNC:3247 or HGNC:4801 or HGNC:4803

23. RE2999
   trans-2-cis,cis-5,8-tetradecatrienoyl-CoA ⇌ (3E,5Z,8Z)-tetradecatrienoyl-CoA  (mitochondrion)
   Genes: HGNC:14601 or HGNC:2703 or HGNC:3247

24. RE3000
   (3E,5Z,8Z)-tetradecatrienoyl-CoA ⇌ trans-2-cis,cis-4,8-tetradecatrienoyl-CoA  (mitochondrion)
   Genes: HGNC:3149

25. RE3001
   trans-2-cis,cis-4,8-tetradecatrienoyl-CoA + H+ + NADPH(4-) ⇌ trans-3-cis-8-tetradecadienoyl-CoA + NADP(3-)  (mitochondrion)
   Genes: HGNC:2753

26. RE3003
   trans-2-cis-8-tetradecadienoyl-CoA ⇌ trans-3-cis-8-tetradecadienoyl-CoA  (mitochondrion)
   Genes: HGNC:14601 or HGNC:2703 or HGNC:3247

27. RE1534
   3-oxolaur-6-cis-enoyl-CoA + coenzyme A(4-) + 4 H+ ⇌ acetyl-CoA(4-) + cis-dec-4-enoyl-CoA  (mitochondrion)
   Genes: HGNC:4801 or HGNC:4803 or HGNC:83

28. RE3006
   3-oxo-cis-8-tetradecenoyl-CoA + coenzyme A(4-) ⇌ cis-6-dodecenoyl-CoA + acetyl-CoA(4-)  (mitochondrion)
   Genes: HGNC:4801 or HGNC:4803 or HGNC:83

29. RE3624
   cis-6-dodecenoyl-CoA + 4 H+ + dioxygen → hydrogen peroxide + (2-trans,6-cis)-dodeca-2,6-dienoyl-CoA  (mitochondrion)

30. RE1520
   H2O + (2-trans,6-cis)-dodeca-2,6-dienoyl-CoA ⇌ (3S)-3-hydroxydodec-cis-6-enoyl-CoA + 4 H+  (mitochondrion)
   Genes: HGNC:3151 or HGNC:3247 or HGNC:4801 or HGNC:4803

31. RE1527
   (3S)-3-hydroxydodec-cis-6-enoyl-CoA + NAD(1-) ⇌ 3-oxolaur-6-cis-enoyl-CoA + H+ + NADH(2-)  (mitochondrion)
   Genes: HGNC:4799 or HGNC:4800 or (HGNC:4801 and HGNC:4803)

32. RE3005
   (3S)-3-hydroxy-cis-8-tetradecenoyl-CoA + NAD(1-) ⇌ 3-oxo-cis-8-tetradecenoyl-CoA + H+ + NADH(2-)  (mitochondrion)
   Genes: HGNC:3247 or HGNC:4799 or HGNC:4800 or HGNC:5213

33. fatty acid beta oxidation trans(C12:2-->C10:1)m
   coenzyme A(4-) + H2O + NAD(1-) + (2-trans,6-cis)-dodeca-2,6-dienoyl-CoA → acetyl-CoA(4-) + 5 H+ + NADH(2-) + trans4decenoylcoa  (mitochondrion)
   Genes: HGNC:3151 and HGNC:4799 and HGNC:83

34. fatty acid beta oxidation trans(C10:1-->C10:2)m
   FAD + trans4decenoylcoa → cis2trans4decadienoylcoa + FADH2(2-)  (mitochondrion)
   Genes: HGNC:89

35. fatty acid beta oxidation trans(C10:2-->C10:1)m
   cis2trans4decadienoylcoa + H+ + NADPH(4-) → trans-dec-3-enoyl-CoA(4-) + NADP(3-)  (mitochondrion)
   Genes: HGNC:2753

36. RE3626
   cis-dec-4-enoyl-CoA + dioxygen → (2-trans,4-cis)-deca-2,4-dienoyl-CoA + hydrogen peroxide  (mitochondrion)

37. reduction(C10:2-->C10:1)m
   (2-trans,4-cis)-deca-2,4-dienoyl-CoA + NADPH(4-) → trans-dec-3-enoyl-CoA(4-) + 3 H+ + NADP(3-)  (mitochondrion)
   Genes: HGNC:2753

38. fatty acid beta oxidation(C10:1-->C10:2)m
   cis-dec-4-enoyl-CoA + FAD → (2-trans,4-cis)-deca-2,4-dienoyl-CoA + FADH2(2-)  (mitochondrion)
   Genes: HGNC:119 or HGNC:89

39. RE2624
   3alpha,7alpha,12alpha-trihydroxy-5beta-cholestan-26-oyl-CoA ⇌ (25R)-3alpha,7alpha,12alpha-trihydroxy-5beta-cholestan-26-oyl-CoA(4-) + 4 H+  (peroxisome)
   Genes: HGNC:451

40. RE3004
   trans-2-cis-8-tetradecadienoyl-CoA + H2O ⇌ (3S)-3-hydroxy-cis-8-tetradecenoyl-CoA  (mitochondrion)
   Genes: HGNC:3151 or HGNC:3247 or HGNC:4801 or HGNC:4803

41. RE3120
   H+ + malonyl-CoA(5-) + (5Z,8Z,11Z,14Z,17Z)-icosapentaenoyl-CoA(4-) → 3-oxo-docosa-7,10,13,16,19-all-cis-pentaenoyl-CoA + CO2 + coenzyme A(4-)  (cytoplasm)
   Genes: HGNC:14415 or HGNC:14416 or HGNC:15829 or HGNC:21308

42. RE3121
   3-oxo-docosa-7,10,13,16,19-all-cis-pentaenoyl-CoA + H+ + NADPH(4-) ⇌ 3(S)-hydroxy-docosa-7,10,13,16,19-all-cis-pentaenoyl-CoA + NADP(3-)  (cytoplasm)

43. RE3122
   3(S)-hydroxy-docosa-7,10,13,16,19-all-cis-pentaenoyl-CoA ⇌ 2-trans-7,10,13,16,19-all-cis-docosahexaenoyl-CoA + H2O  (cytoplasm)

44. RE3119
   2-trans-7,10,13,16,19-all-cis-docosahexaenoyl-CoA + H+ + NADPH(4-) ⇌ (7Z,10Z,13Z,16Z,19Z)-docosapentaenoyl-CoA(4-) + NADP(3-)  (cytoplasm)

45. EC:6.2.1.3
   ATP(4-) + coenzyme A(4-) + 4 FADH2(2-) + all-cis-octadeca-6,9,12,15-tetraenoic acid → AMP(2-) + 4 FAD + diphosphate(3-) + stearoyl-CoA(4-)  (cytoplasm)
   Genes: HGNC:10996 or HGNC:16496 or HGNC:16526 or HGNC:24174 or HGNC:3569 or HGNC:3570 or HGNC:3571

46. production of 3-OHdecanoylcarnitinec
   (S)-3-hydroxydecanoyl-CoA(4-) + (R)-carnitine ⇌ 3-hydroxydecanoylcarnitine + coenzyme A(4-)  (cytoplasm)
   Genes: HGNC:18540 or HGNC:2328 or HGNC:2329

47. transport of 3-hydroxydecanoyl carnitine into extra cellular space
   3-hydroxydecanoylcarnitine [cytoplasm] → 3-hydroxydecanoylcarnitine [extracellular space]

48. production of 3-hydroxytetradeca dienoyl carnitine
   3-hydroxy trans5,8tetradecadienoyl coa + (R)-carnitine ⇌ 3-hydroxy trans5,8tetradecadienoyl carnitine + coenzyme A(4-)  (cytoplasm)
   Genes: HGNC:18540 or HGNC:2328 or HGNC:2329

49. excretion of C14:2-OH
   3-hydroxy trans5,8tetradecadienoyl carnitine [cytoplasm] → 3-hydroxy trans5,8tetradecadienoyl carnitine [extracellular space]

50. production of isovalerylcarnitine
   (R)-carnitine + isovaleryl-CoA(4-) ⇌ coenzyme A(4-) + isovaleryl carnitine  (cytoplasm)
   Genes: HGNC:18540 or HGNC:2328 or HGNC:2329

51. production of hexanoylcarnitine
   (R)-carnitine + hexanoyl-CoA(4-) ⇌ O-hexanoylcarnitine + coenzyme A(4-)  (cytoplasm)
   Genes: HGNC:18540 or HGNC:2328 or HGNC:2329

52. transport of hexanoyl carnitine into the extra cellular fluid
   O-hexanoylcarnitine [cytoplasm] → O-hexanoylcarnitine [extracellular space]

53. transport of isovaleryl carnitine into the extra cellular space
   isovaleryl carnitine [cytoplasm] → isovaleryl carnitine [extracellular space]

54. RE3192
   4(R),8-dimethyl-trans-2-nonenoyl-CoA + H2O ⇌ 3(S)-hydroxy-4(R),8-dimethyl-nonanoyl-CoA  (mitochondrion)
   Genes: HGNC:3151 or HGNC:3247 or HGNC:4801 or HGNC:4803

55. RE3193
   2,6-dimethyl-trans-2-heptenoyl-CoA + H2O ⇌ 3(S)-hydroxy-2(S),6-dimethyl-heptanoyl-CoA  (mitochondrion)
   Genes: HGNC:3151 or HGNC:3247 or HGNC:4801 or HGNC:4803

56. RE3194
   4-methyl-trans-2-pentenoyl-CoA + H2O ⇌ 3(S)-hydroxy-4-methyl-pentanoyl-CoA  (mitochondrion)
   Genes: HGNC:3151 or HGNC:3247 or HGNC:4801 or HGNC:4803

57. RE3247
   3alpha,7alpha,12alpha-trihydroxy-5beta-cholestan-26-oyl-CoA + dioxygen → 3alpha,7alpha,12alpha-trihydroxy-5beta-cholest-24-en-26-oyl-CoA + hydrogen peroxide + 4 H+  (peroxisome)
   Genes: HGNC:119 or HGNC:120 or HGNC:121

58. transport of butyryl carnitine in the mitochondrial matrix for final hydrolysis
   O-butanoylcarnitine + coenzyme A(4-) ⇌ butyryl-CoA(4-) + (R)-carnitine  (mitochondrion)
   Genes: HGNC:2330

59. fatty acid beta oxidation(C10-->OHC10)m
   decanoyl-CoA(4-) + FAD + H2O → (S)-3-hydroxydecanoyl-CoA(4-) + FADH2(2-)  (mitochondrion)

60. transport of (S)-3-Hydroxydecanoyl-CoA from mitochondria into the cytosol
   (S)-3-hydroxydecanoyl-CoA(4-) [mitochondrion] ⇌ (S)-3-hydroxydecanoyl-CoA(4-) [cytoplasm]
   Genes: HGNC:2690

61. fatty acid beta oxidation(C18:3-->C16:3)gm
   coenzyme A(4-) + FAD + H2O + gamma-linolenoyl-CoA(4-) + NAD(1-) → 4,7,10-hexadecatrienoylcoa + acetyl-CoA(4-) + FADH2(2-) + H+ + NADH(2-)  (mitochondrion)
   Genes: HGNC:4801 and HGNC:4803 and HGNC:92

62. fatty acid beta oxidation(C16:3-->C16:4)gm
   4,7,10-hexadecatrienoylcoa + FAD → FADH2(2-) + 2,4,7,10-hexadecatetraenoylcoa  (mitochondrion)
   Genes: HGNC:92

63. fatty acid beta oxidation(C16:4-->C16:3)gm
   H+ + 2,4,7,10-hexadecatetraenoylcoa + NADPH(4-) → 3,7,10-hexadecatrienoylcoa + NADP(3-)  (mitochondrion)
   Genes: HGNC:2753

64. isomerization(C16:3)gm
   3,7,10-hexadecatrienoylcoa → 2,7,10-hexadecatrienoylcoa  (mitochondrion)
   Genes: HGNC:2703

65. fatty acid beta oxidation(C16:3-->C14:2)gm
   2,7,10-hexadecatrienoylcoa + coenzyme A(4-) + H2O + NAD(1-) → acetyl-CoA(4-) + H+ + NADH(2-) + (3E,5Z)-tetradecadienoyl-CoA(4-)  (mitochondrion)
   Genes: HGNC:4801 and HGNC:4803

66. fatty acid beta oxidation(C14:2-->C14:2OH)m
   FAD + H2O + (3E,5Z)-tetradecadienoyl-CoA(4-) → 3-hydroxy trans5,8tetradecadienoyl coa + FADH2(2-)  (mitochondrion)
   Genes: HGNC:4801 and HGNC:92

67. transport of 3-hydroxytetradeca dienoyl coa from mitochondria into cytosol
   3-hydroxy trans5,8tetradecadienoyl coa [mitochondrion] ⇌ 3-hydroxy trans5,8tetradecadienoyl coa [cytoplasm]
   Genes: HGNC:2690

68. fatty acid beta oxidation(C18:3-->C16:3)m
   coenzyme A(4-) + FAD + H2O + alpha-linolenoyl-CoA + NAD(1-) → acetyl-CoA(4-) + FADH2(2-) + H+ + 7,10,13-hexadecatrienoylcoa + NADH(2-)  (mitochondrion)
   Genes: HGNC:4801 and HGNC:4803 and HGNC:92

69. fatty acid beta oxidation(C16:3-->C14:3)m
   coenzyme A(4-) + FAD + H2O + 7,10,13-hexadecatrienoylcoa + NAD(1-) → 5,8,11-tetradecatrienoylcoa + acetyl-CoA(4-) + FADH2(2-) + H+ + NADH(2-)  (mitochondrion)
   Genes: HGNC:4801 and HGNC:4803 and HGNC:92

70. fatty acid beta oxidation(C14:3-->C12:3)m
   5,8,11-tetradecatrienoylcoa + coenzyme A(4-) + FAD + H2O + NAD(1-) → 3,6,9-dodecatrienoylcoa + acetyl-CoA(4-) + FADH2(2-) + H+ + NADH(2-)  (mitochondrion)
   Genes: HGNC:4801 and HGNC:4803 and HGNC:92

71. isomerization(C12:3)m
   3,6,9-dodecatrienoylcoa → 2,6,9-dodecatrienoylcoa  (mitochondrion)
   Genes: HGNC:2703

72. fatty acid beta oxidation(C12:3-->C10:2)m
   2,6,9-dodecatrienoylcoa + coenzyme A(4-) + H2O + NAD(1-) → acetyl-CoA(4-) + 4,7-decadienoylcoa + H+ + NADH(2-)  (mitochondrion)
   Genes: HGNC:3151 and HGNC:4799 and HGNC:83

73. fatty acid beta oxidation(C10:2-->C10:3)m
   4,7-decadienoylcoa + FAD → 2,4,7-decatrienoylcoa + FADH2(2-)  (mitochondrion)
   Genes: HGNC:89

74. fatty acid beta oxidation(C10:3-->C10:2)m
   2,4,7-decatrienoylcoa + H+ + NADPH(4-) → 3,7-decadienoylcoa + NADP(3-)  (mitochondrion)
   Genes: HGNC:2753

75. isomerization(C10:2)m
   3,7-decadienoylcoa → 2,7-decadienoylcoa  (mitochondrion)
   Genes: HGNC:2703

76. fatty acid beta oxidation(C10:2-->C8:1)m
   2,7-decadienoylcoa + coenzyme A(4-) + H2O + NAD(1-) → acetyl-CoA(4-) + H+ + NADH(2-) + 5-octenoylcoa  (mitochondrion)
   Genes: HGNC:3151 and HGNC:4799 and HGNC:83

77. fatty acid beta oxidation(C8:1-->C6:1)m
   coenzyme A(4-) + FAD + H2O + NAD(1-) + 5-octenoylcoa → acetyl-CoA(4-) + FADH2(2-) + H+ + 3-hexenoylcoa + NADH(2-)  (mitochondrion)
   Genes: HGNC:3151 and HGNC:4799 and HGNC:83 and HGNC:89

78. isomerization(C6:1)m
   4 H+ + 3-hexenoylcoa → trans-hex-2-enoyl-CoA  (mitochondrion)
   Genes: HGNC:2703

79. fatty acid beta oxidation(C22:5-->C22:6)m
   docosa-4,7,10,13,16-pentaenoyl coenzyme A + FAD → 2,4,7,10,13,16-docosahexenoylcoa + FADH2(2-)  (mitochondrion)
   Genes: HGNC:92

80. fatty acid beta oxidation(C22:6-->C22:5)m
   2,4,7,10,13,16-docosahexenoylcoa + H+ + NADPH(4-) → 3,7,10,13,16-docosapentenoylcoa + NADP(3-)  (mitochondrion)
   Genes: HGNC:2753

81. isomerization(C22:5)m
   3,7,10,13,16-docosapentenoylcoa → 2,7,10,13,16-docosapentenoylcoa  (mitochondrion)
   Genes: HGNC:2703

82. fatty acid beta oxidation(C22:5-->C20:4)m
   2,7,10,13,16-docosapentenoylcoa + coenzyme A(4-) + H2O + NAD(1-) → acetyl-CoA(4-) + 5,8,11,14-eicosatetraenoylcoa + H+ + NADH(2-)  (mitochondrion)
   Genes: HGNC:4801 and HGNC:4803

83. fatty acid beta oxidation(C20:4-->C18:4)m
   coenzyme A(4-) + 5,8,11,14-eicosatetraenoylcoa + FAD + H2O + NAD(1-) → 3,6,9,12-octadecatetraenoylcoa + acetyl-CoA(4-) + FADH2(2-) + H+ + NADH(2-)  (mitochondrion)
   Genes: HGNC:4801 and HGNC:4803 and HGNC:92

84. isomerization of (C18:4)m
   3,6,9,12-octadecatetraenoylcoa → 2,6,9,12-octadecatetraenoylcoa  (mitochondrion)
   Genes: HGNC:2703

85. fatty acid beta oxidation (C18:4-->C16:3)m
   2,6,9,12-octadecatetraenoylcoa + coenzyme A(4-) + H2O + NAD(1-) → 4,7,10-hexadecatrienoylcoa + acetyl-CoA(4-) + H+ + NADH(2-)  (mitochondrion)
   Genes: HGNC:4801 and HGNC:4803

86. fatty acid beta oxidation(C22:6-->C22:7)m
   docosahexaenoyl-CoA(4-) + FAD → 2,4,7,10,13,16,19-docosaheptenoylcoa + FADH2(2-)  (mitochondrion)
   Genes: HGNC:92

87. fatty acid beta oxidation(C22:7-->C22:6)m
   2,4,7,10,13,16,19-docosaheptenoylcoa + H+ + NADPH(4-) → 3,7,10,13,16,19-docosahexenoylcoa + NADP(3-)  (mitochondrion)
   Genes: HGNC:2753

88. isomerization(C22:6)m
   3,7,10,13,16,19-docosahexenoylcoa → 2,7,10,13,16,19-docosahexenoylcoa  (mitochondrion)
   Genes: HGNC:2703

89. fatty acid beta oxidation(C22:6-->C20:5)m
   2,7,10,13,16,19-docosahexenoylcoa + coenzyme A(4-) + H2O + NAD(1-) → acetyl-CoA(4-) + H+ + NADH(2-) + (5Z,8Z,11Z,14Z,17Z)-icosapentaenoyl-CoA(4-)  (mitochondrion)
   Genes: HGNC:4801 and HGNC:4803 and HGNC:92

90. Beta oxidation of fatty acid
   coenzyme A(4-) + H2O + NAD(1-) + (5Z,8Z,11Z,14Z,17Z)-icosapentaenoyl-CoA(4-) → acetyl-CoA(4-) + H+ + NADH(2-) + (6Z,9Z,12Z,15Z)-octadecatetraenoyl-CoA(4-)  (mitochondrion)
   Genes: HGNC:89 or HGNC:90

91. fatty acid beta oxidation(C18:4-->C16:4)m
   coenzyme A(4-) + FAD + H2O + NAD(1-) + (6Z,9Z,12Z,15Z)-octadecatetraenoyl-CoA(4-) → 4,7,10,13-hexadecatetraenoylcoa + acetyl-CoA(4-) + FADH2(2-) + H+ + NADH(2-)  (mitochondrion)
   Genes: HGNC:4801 and HGNC:4803 and HGNC:92

92. fatty acid beta oxidation(C16:4-->C16:5)m
   4,7,10,13-hexadecatetraenoylcoa + FAD → FADH2(2-) + 2,4,7,10,13-hexadecapentenoylcoa  (mitochondrion)
   Genes: HGNC:92

93. fatty acid beta oxidation (C16:5-->C16:4)m
   H+ + 2,4,7,10,13-hexadecapentenoylcoa + NADPH(4-) → 3,7,10,13-hexadecatetraenoylcoa + NADP(3-)  (mitochondrion)
   Genes: HGNC:2753

94. isomerization(C16:4)m
   3,7,10,13-hexadecatetraenoylcoa → 2,7,10,13-hexadecatetraenoylcoa  (mitochondrion)
   Genes: HGNC:2703

95. fatty acid beta oxidation(C16:4-->C14:3)m
   2,7,10,13-hexadecatetraenoylcoa + coenzyme A(4-) + H2O + NAD(1-) → 5,8,11-tetradecatrienoylcoa + acetyl-CoA(4-) + H+ + NADH(2-)  (mitochondrion)
   Genes: HGNC:4801 and HGNC:4803

96. Beta oxidation of fatty acid
   coenzyme A(4-) + FAD + H2O + NAD(1-) + (6Z,9Z,12Z,15Z)-octadecatetraenoyl-CoA(4-) → acetyl-CoA(4-) + C16:4 fatty acyl-coa, derived from C18:4 + FADH2(2-) + H+ + NADH(2-)  (mitochondrion)
   Genes: (HGNC:21497 and HGNC:4801 and HGNC:4803) or (HGNC:4801 and HGNC:4803 and HGNC:88) or (HGNC:4801 and HGNC:4803 and HGNC:89) or (HGNC:4801 and HGNC:4803 and HGNC:92)

97. Beta oxidation of fatty acid
   C16:4 fatty acyl-coa, derived from C18:4 + coenzyme A(4-) + FAD + H2O + NAD(1-) + NADPH(4-) → acetyl-CoA(4-) + C14:3 fatty acyl-coa, derived from C18:3 + FADH2(2-) + NADH(2-) + NADP(3-)  (mitochondrion)
   Genes: (HGNC:14601 and HGNC:21497 and HGNC:2753 and HGNC:4801 and HGNC:4803) or (HGNC:14601 and HGNC:2753 and HGNC:4801 and HGNC:4803 and HGNC:88) or (HGNC:14601 and HGNC:2753 and HGNC:4801 and HGNC:4803 and HGNC:89) or (HGNC:14601 and HGNC:2753 and HGNC:4801 and HGNC:4803 and HGNC:92) or (HGNC:21497 and HGNC:2703 and HGNC:2753 and HGNC:4801 and HGNC:4803) or (HGNC:2703 and HGNC:2753 and HGNC:4801 and HGNC:4803 and HGNC:88) or (HGNC:2703 and HGNC:2753 and HGNC:4801 and HGNC:4803 and HGNC:89) or (HGNC:2703 and HGNC:2753 and HGNC:4801 and HGNC:4803 and HGNC:92)

98. Beta oxidation of fatty acid
   C14:3 fatty acyl-coa, derived from C18:3 + coenzyme A(4-) + FAD + H2O + NAD(1-) → acetyl-CoA(4-) + C12:3 fatty acyl-coa, derived from C18:3 + FADH2(2-) + H+ + NADH(2-)  (mitochondrion)
   Genes: (HGNC:21497 and HGNC:4801 and HGNC:4803) or (HGNC:4801 and HGNC:4803 and HGNC:88) or (HGNC:4801 and HGNC:4803 and HGNC:89) or (HGNC:4801 and HGNC:4803 and HGNC:92)

99. Beta oxidation of fatty acid
   C12:3 fatty acyl-coa, derived from C18:3 + coenzyme A(4-) + H2O + NAD(1-) → acetyl-CoA(4-) + C10:2 fatty acyl-coa, derived from C18:3 + H+ + NADH(2-)  (mitochondrion)
   Genes: (HGNC:14601 and HGNC:4801 and HGNC:4803) or (HGNC:2703 and HGNC:4801 and HGNC:4803)

100. Beta oxidation of fatty acid
   C10:2 fatty acyl-coa, derived from C18:3 + coenzyme A(4-) + FAD + H2O + NAD(1-) + NADPH(4-) → acetyl-CoA(4-) + cis-3-octenoyl-CoA(4-) + FADH2(2-) + NADH(2-) + NADP(3-)  (mitochondrion)
   Genes: (HGNC:14601 and HGNC:2753 and HGNC:4801 and HGNC:4803 and HGNC:88) or (HGNC:14601 and HGNC:2753 and HGNC:4801 and HGNC:4803 and HGNC:89) or (HGNC:14601 and HGNC:2753 and HGNC:4801 and HGNC:4803 and HGNC:92) or (HGNC:2703 and HGNC:2753 and HGNC:4801 and HGNC:4803 and HGNC:88) or (HGNC:2703 and HGNC:2753 and HGNC:4801 and HGNC:4803 and HGNC:89) or (HGNC:2703 and HGNC:2753 and HGNC:4801 and HGNC:4803 and HGNC:92)

101. Beta oxidation of fatty acid
   cis-3-octenoyl-CoA(4-) + coenzyme A(4-) + FAD + H2O + NAD(1-) → acetyl-CoA(4-) + (Z)-hex-3-enoyl-CoA(4-) + FADH2(2-) + H+ + NADH(2-)  (mitochondrion)
   Genes: (HGNC:4801 and HGNC:4803 and HGNC:88) or (HGNC:4801 and HGNC:4803 and HGNC:89)

102. Beta oxidation of fatty acid
   (Z)-hex-3-enoyl-CoA(4-) + coenzyme A(4-) + H2O + NAD(1-) → acetyl-CoA(4-) + butyryl-CoA(4-) + H+ + NADH(2-)  (mitochondrion)
   Genes: (HGNC:14601 and HGNC:4801 and HGNC:4803) or (HGNC:2703 and HGNC:4801 and HGNC:4803)

103. fatty acid omega oxidation(w-OHC16-->C16DC)c
   H2O + 2 NAD(1-) + 16-hydroxypalmitate → H+ + hexadecanedioic acid + 2 NADH(2-)  (cytoplasm)
   Genes: HGNC:253 and HGNC:403

104. transport of 2-methylcrotonoyl-CoA into cytosol
   2-methylcrotonoyl-CoA(4-) [mitochondrion] ⇌ 2-methylcrotonoyl-CoA(4-) [cytoplasm]
   Genes: HGNC:2690

105. transport of (R)-3-hydroxybutanoyl-CoA into cytosol
   (R)-3-hydroxybutanoyl-CoA(4-) [mitochondrion] ⇌ (R)-3-hydroxybutanoyl-CoA(4-) [cytoplasm]
   Genes: HGNC:2690

106. transport of 3-hydroxytetradecenoyl coa from mitochondria into cytosol
   3-hydroxy tetradecenoyl-7-coa [mitochondrion] ⇌ 3-hydroxy tetradecenoyl-7-coa [cytoplasm]
   Genes: HGNC:2690

107. transport of 3-hydroxy trans7,10-hexadecadienoylcoa from mitochondria into cytosol
   3-hydroxy trans7,10-hexadecadienoylcoa [mitochondrion] ⇌ 3-hydroxy trans7,10-hexadecadienoylcoa [cytoplasm]
   Genes: HGNC:2690

108. transport of butyryl carnitine into the extra cellular space
   O-butanoylcarnitine [cytoplasm] → O-butanoylcarnitine [extracellular space]

109. transport of glutaryl-CoA(5-) from mitochondria into cytosol
   glutaryl-CoA(5-) [mitochondrion] ⇌ glutaryl-CoA(5-) [cytoplasm]
   Genes: HGNC:2690

110. transport of (S)-3-Hydroxydodecanoyl-CoA from mitochondria into the cytosol
   (S)-3-hydroxylauroyl-CoA(4-) [mitochondrion] ⇌ (S)-3-hydroxylauroyl-CoA(4-) [cytoplasm]
   Genes: HGNC:2690

111. transport of 3-hydroxyhexadecanoylcoa from mitochondria into the cytosol
   (S)-3-hydroxypalmitoyl-CoA(4-) [mitochondrion] ⇌ (S)-3-hydroxypalmitoyl-CoA(4-) [cytoplasm]
   Genes: HGNC:2690

112. transport of 3-hydroxyhexadecenoylcoa from mitochondria into the cytosol
   3-hydroxyhexadecenoylcoa [mitochondrion] ⇌ 3-hydroxyhexadecenoylcoa [cytoplasm]
   Genes: HGNC:2690

113. hexanoyl(n-C6:0)-CoA transport
   hexanoyl-CoA(4-) [mitochondrion] → hexanoyl-CoA(4-) [cytoplasm]
   Genes: HGNC:2690

114. transport of 3-hydroxyisovalerylcoa from mitochondria into the cytosol
   3-hydroxyisovaleryl-CoA [mitochondrion] ⇌ 3-hydroxyisovaleryl-CoA [cytoplasm]
   Genes: HGNC:2690

115. transport of (S)-3-Hydroxyoctadecanoyl-CoA from mitochondria into the cytosol
   (S)-3-Hydroxyoctadecanoyl-CoA [mitochondrion] ⇌ (S)-3-Hydroxyoctadecanoyl-CoA [cytoplasm]
   Genes: HGNC:2690

116. transport of 3-hydroxyoctadecenoylcoa from mitochondria into the cytosol
   3-hydroxyoctadecenoylcoa [mitochondrion] ⇌ 3-hydroxyoctadecenoylcoa [cytoplasm]
   Genes: HGNC:2690

117. transport of (S)-3-Hydroxytetradecanoyl-CoA from mitochondria into the cytosol
   (S)-3-hydroxytetradecanoyl-CoA(4-) [mitochondrion] ⇌ (S)-3-hydroxytetradecanoyl-CoA(4-) [cytoplasm]
   Genes: HGNC:2690

118. transport of Isovaleryl-CoA from mitochondria into cytosol
   isovaleryl-CoA(4-) [mitochondrion] → isovaleryl-CoA(4-) [cytoplasm]
   Genes: HGNC:2690

119. transport of 3-hydroxyoctadecadienoyl coa from mitochondria into cytosol
   3-hydroxyoctadecadienoylcoa [mitochondrion] ⇌ 3-hydroxyoctadecadienoylcoa [cytoplasm]
   Genes: HGNC:2690

Genes: HGNC:89, HGNC:90, HGNC:4250, HGNC:4251, HGNC:4260, HGNC:26891, HGNC:4259, HGNC:16437, HGNC:18596, HGNC:33426, HGNC:10996, HGNC:16496, HGNC:16526, HGNC:24174, HGNC:3569, HGNC:3570, HGNC:3571, HGNC:3247, HGNC:4799, HGNC:4800, HGNC:4801, HGNC:4803, HGNC:5213, HGNC:88, HGNC:3151, HGNC:83, HGNC:451, HGNC:14601, HGNC:2703, HGNC:3149, HGNC:2753, HGNC:14415, HGNC:14416, HGNC:15829, HGNC:21308, HGNC:119, HGNC:120, HGNC:121, HGNC:18540, HGNC:2328, HGNC:2329, HGNC:2330, HGNC:82, HGNC:92, HGNC:253, HGNC:403, HGNC:15919, HGNC:19748, HGNC:2690, HGNC:21497